The Consensus Genome-Scale Metabolic Model of Yeast (hongzhonglu/digital_cell_course): Cellular response to anaerobic conditions
Organism: Saccharomyces cerevisiae S288C
3 reactions and 2 genes.

1. soluble fumarate reductase (r_0455), EC 1.3.1.6
   FADH2 + fumarate <-> FAD + H+ + succinate  (cytoplasm)
   Genes: FRD1
   Evidence: PMID 22672422
   Note: model.S(601,351) curated (PR #222)

2. fumarate reductase (FMN) (r_1000), EC 1.3.1.6
   FMNH2 + fumarate <-> FMN + H+ + succinate  (cytoplasm)
   Genes: FRD1
   Evidence: PMID 22672422, 12393208
   Note: MetaNetX ID curated (PR #220) | alternative MetaNetX ID MNXR99636 (PR #220) | model.S(601,767) curated (PR #222)

3. succinate:NAD+ oxidoreductase (r_4264), EC 1.3.1.6
   fumarate + H+ + NADH -> NAD + succinate  (mitochondrion)
   Genes: OSM1
   Note: added after new annotation (PR #142) | rxnDirection curated (PR #227)

Genes: FRD1, OSM1